A KEGG organism pathway
Organism: Aggregatibacter actinomycetemcomitans NUM4039 (Prokaryotes > Bacteria > other Gammaproteobacteria > Aggregatibacter)
Projected from a reference pathway through KEGG orthologs, so not all of it need apply to this organism.

[Genes]
- AANUM_1992: single-stranded-DNA-specific exonuclease RecJ [K07462; EC 3.1.-.-]
- AANUM_0829: single-stranded DNA-binding protein [K03111]
- AANUM_0003: DNA replication and repair protein RecF [K03629]
- recO (AANUM_0785): DNA repair protein RecO [K03584]
- AANUM_0969: recombination protein RecR [K06187]
- AANUM_0903: RecA protein [K03553]
- AANUM_1279: Holliday junction ATP-dependent DNA helicase RuvA [K03550]
- AANUM_1280: Holliday junction DNA helicase RuvB [K03551; EC 5.6.2.4]
- AANUM_1278: Holliday junction resolvase [K01159; EC 3.1.21.10]
- AANUM_0169: ATP-dependent DNA helicase RecG [K03655; EC 5.6.2.4]
- AANUM_1798: exodeoxyribonuclease V subunit beta [K03582; EC 3.1.11.5]
- AANUM_1294: exodeoxyribonuclease V subunit gamma [K03583; EC 3.1.11.5]
- AANUM_1797: exodeoxyribonuclease V subunit alpha [K03581; EC 3.1.11.5]
- dnaE (AANUM_1112): DNA polymerase III subunit alpha [K02337; EC 2.7.7.7]
- AANUM_0002: DNA polymerase III subunit beta [K02338; EC 2.7.7.7]
- AANUM_1834: DNA polymerase III, subunit gamma and tau [K02343; EC 2.7.7.7]
- AANUM_0839: DNA polymerase III subunit delta [K02340; EC 2.7.7.7]
- AANUM_1076: DNA polymerase III subunit delta' [K02341; EC 2.7.7.7]
- AANUM_1391: DNA polymerase III subunit epsilon [K02342; EC 2.7.7.7]
- AANUM_1340: DNA polymerase III subunit chi [K02339; EC 2.7.7.7]
- AANUM_1296: DNA polymerase III subunit psi [K02344; EC 2.7.7.7]
- AANUM_0795: primosomal protein N' [K04066; EC 5.6.2.4]
- AANUM_0589: single-strand binding family protein [K02686]
- AANUM_1261: primosomal replication protein N [K04067]

The pathway described above: Homologous recombination - Aggregatibacter actinomycetemcomitans NUM4039
KEGG pathway aacn03440
Class: Genetic Information Processing > Replication and repair
